One subsystem of bin74.mdl (vicru93/Community-scale-metabolic-modelling-in-AD), a genome-scale metabolic model of an organism or community that the file does not name: 13 reactions and 17 genes.
The model file names no subsystems; reactions are grouped by the subsystem or pathway that their identifiers have in BiGG, VMH, KEGG or MetaCyc, so a group may be only a fragment of its pathway.

- NAD + Homoisocitrate => NADH + CO2 + 2-Oxoadipate in the cytosol. (1R,2S)-1-hydroxybutane-1,2,4-tricarboxylate:NAD+ oxidoreductase (decarboxylating) (EC 1.1.1.87, 1.1.1.286), encoded by bin74.fa_assembly.RAST.CDS.2202_mRNA and bin74.fa_assembly.RAST.CDS.2202.
- H+ + meso-2,6-Diaminopimelate => CO2 + L-Lysine in the cytosol. meso-2,6-diaminoheptanedioate carboxy-lyase (L-lysine-forming) (EC 4.1.1.20), encoded by bin74.fa_assembly.RAST.CDS.1834_mRNA and bin74.fa_assembly.RAST.CDS.1834.
- L-Lysine <=> (2R,3R)-2,5-diammonio-3-methylpentanoate in the cytosol. (2R,3R)-3-methylornithine synthase (EC 5.4.99.58), encoded by bin74.fa_assembly.RAST.CDS.1809 and bin74.fa_assembly.RAST.CDS.1809_mRNA.
- Homoisocitrate <=> H2O + cis-Homoaconitate in the cytosol. Homoisocitrate hydro-lyase (EC 4.2.1.114, 4.2.1.36), encoded by bin74.fa_assembly.RAST.CDS.2199 and bin74.fa_assembly.RAST.CDS.3609 and bin74.fa_assembly.RAST.CDS.2199_mRNA and bin74.fa_assembly.RAST.CDS.3609_mRNA.
- Homocitrate <=> H2O + cis-Homoaconitate in the cytosol. 2-Hydroxybutane-1,2,4-tricarboxylate hydro-lyase (EC 4.2.1.114), encoded by bin74.fa_assembly.RAST.CDS.2199 and bin74.fa_assembly.RAST.CDS.3609 and bin74.fa_assembly.RAST.CDS.2199_mRNA and bin74.fa_assembly.RAST.CDS.3609_mRNA.
- 2-Oxoglutarate + LL-2,6-Diaminopimelate => H2O + L-Glutamate + H+ + tetrahydrodipicolinate in the cytosol. LL-2,6-diaminoheptanedioate:2-oxoglutarate aminotransferase (EC 2.6.1.83), encoded by bin74.fa_assembly.RAST.CDS.3596.
- NADP + tetrahydrodipicolinate <=> NADPH + H+ + Dihydrodipicolinate in the cytosol. 2,3,4,5-Tetrahydrodipicolinate:NADP+ oxidoreductase (EC 1.3.1.26), encoded by bin74.fa_assembly.RAST.CDS.1779 and bin74.fa_assembly.RAST.CDS.1779_mRNA.
- H2O + NADP + tetrahydrodipicolinate <=> NADPH + H+ + (2S,4S)-4-Hydroxy-2,3,4,5-tetrahydrodipicolinate in the cytosol. 2,3,4,5-tetrahydrodipicolinate:NADP+ 4-oxidoreductase, encoded by bin74.fa_assembly.RAST.CDS.1779 and bin74.fa_assembly.RAST.CDS.1779_mRNA.
- H2O + NAD + tetrahydrodipicolinate <=> NADH + H+ + (2S,4S)-4-Hydroxy-2,3,4,5-tetrahydrodipicolinate in the cytosol. 2,3,4,5-tetrahydrodipicolinate:NAD+ 4-oxidoreductase (EC 1.17.1.8), encoded by bin74.fa_assembly.RAST.CDS.1779 and bin74.fa_assembly.RAST.CDS.1779_mRNA.
- Pyruvate + L-Aspartate4-semialdehyde => H2O + H+ + (2S,4S)-4-Hydroxy-2,3,4,5-tetrahydrodipicolinate in the cytosol. L-aspartate-4-semialdehyde hydro-lyase [adding pyruvate and cyclizing; (2S,4S)-4-hydroxy-2,3,4,5-tetrahydrodipicolinate-forming] (EC 4.3.3.7), encoded by bin74.fa_assembly.RAST.CDS.1780 and bin74.fa_assembly.RAST.CDS.1780_mRNA.
- H2O + NAD + (2R,3R)-3-Methylornithinyl-N6-lysine <=> NADH + NH3 + H+ + (2R,3R)-3-methylglutamyl-5-semialdehyde-N6-lysine in the cytosol. [c0], encoded by bin74.fa_assembly.RAST.CDS.1811 and bin74.fa_assembly.RAST.CDS.1811_mRNA.
- L-2-Amino-6-oxopimelate => H2O + H+ + tetrahydrodipicolinate in the cytosol. rxn03012 (EC 3.5.99.-), no gene assigned.
- H2O + Acetyl-CoA + 2-Oxoglutarate => CoA + H+ + Homocitrate in the cytosol. acetyl-CoA:2-oxoglutarate C-acetyltransferase (thioester-hydrolysing, carboxymethyl forming) (EC 4.1.3.21, 2.3.3.14), no gene assigned.

Subsystem: Lysine biosynthesis